AGORA2 Staphylococcus epidermidis SK135: Glycerophospholipid metabolism (part 1 of 2)
Organism: Staphylococcus epidermidis SK135
176 reactions and 67 genes.

1. 14-methyl-hexa-decanoyl-ACP[acyl-carrier-protein] transferase, EC 2.3.1.180
   14-methyl-hexa-decanoyl-ACP + CoA <-> acyl carrier protein + fa12coa,Anteiso-C17:0 CoA Anteisoheptadecanoyl-CoA  (cytosol)
   Genes: HMPREF0797_RS02635 or WP_001830062.1
   MetaNetX MNXR53361

2. 2-methylbutanoyl-CoA[acyl-carrier-protein] transferase, EC 2.3.1.180
   2-methylbutanoyl-CoA(4-) + acyl carrier protein <-> 2-methylbutanoyl-ACP,2-methylbutyryl-ACP + CoA  (cytosol)
   Genes: HMPREF0797_RS02635 or WP_001830062.1
   MetaNetX MNXR53357

3. 12-methyl-tetra-decanoyl-ACP[acyl-carrier-protein] transferase, EC 2.3.1.180
   12-methyl-tetra-decanoyl-ACP + CoA <-> acyl carrier protein + fa4coa,Anteiso-C15:0 CoA Anteisopentadecanoyl-CoA  (cytosol)
   Genes: HMPREF0797_RS02635 or WP_001830062.1
   MetaNetX MNXR53360

4. 2-methylpropionyl-CoA[acyl-carrier-protein] transferase, EC 2.3.1.180
   acyl carrier protein + isobutyryl-CoA(4-) <-> 2-methylpropionyl-ACP,isobutyryl-ACP + CoA  (cytosol)
   Genes: HMPREF0797_RS02635 or WP_001830062.1
   MetaNetX MNXR53359

5. 14-methyl-pentadecanoyl-ACP[acyl-carrier-protein] transferase, EC 2.3.1.180
   14-methyl-pentadecanoyl-ACP + CoA <-> acyl carrier protein + fa6coa,Iso-C16:0 CoA Isohexadecanoyl-CoA  (cytosol)
   Genes: WP_001830062.1 or HMPREF0797_RS02635
   MetaNetX MNXR53365

6. 15-methyl-hexa-decanoyl-ACP[acyl-carrier-protein] transferase, EC 2.3.1.180
   15-methyl-hexa-decanoyl-ACP + CoA <-> acyl carrier protein + fa11coa, Iso-C17:0 CoA Isoheptadecanoyl-CoA  (cytosol)
   Genes: WP_001830062.1 or HMPREF0797_RS02635
   MetaNetX MNXR53363

7. 13-methyl-tetra-decanoyl-ACP[acyl-carrier-protein] transferase, EC 2.3.1.180
   13-methyl-tetra-decanoyl-ACP + CoA <-> acyl carrier protein + fa3coa,Iso-C15:0 CoA Isopentadecanoyl-CoA  (cytosol)
   Genes: WP_001830062.1 or HMPREF0797_RS02635
   MetaNetX MNXR53362

8. 12-methyl-tridecanoyl-ACP[acyl-carrier-protein] transferase, EC 2.3.1.180
   12-methyl-tridecanoyl-ACP + CoA <-> acyl carrier protein + fa1coa,Iso-C14:0 CoA Isotetradecanoyl-CoA  (cytosol)
   Genes: HMPREF0797_RS02635 or WP_001830062.1
   MetaNetX MNXR53364

9. 3-methylbutanoyl-CoA[acyl-carrier-protein] transferase, EC 2.3.1.180
   acyl carrier protein + Isovaleryl-CoA <-> 3-methylbutanoyl-ACP,isovaleryl-ACP + CoA  (cytosol)
   Genes: HMPREF0797_RS02635 or WP_001830062.1
   MetaNetX MNXR53358

10. hexadecanoyl-ACP[acyl-carrier-protein] transferase, EC 2.3.1.180
   CoA + Palmitoyl-ACP (n-C16:0ACP) <-> acyl carrier protein + Palmitoyl-CoA (n-C16:0CoA)  (cytosol)
   Genes: WP_001830062.1 or HMPREF0797_RS02635
   MetaNetX MNXR78083

11. stearyl-ACP[acyl-carrier-protein] transferase, EC 2.3.1.180
   CoA + Octadecanoyl-ACP (n-C18:0ACP) <-> acyl carrier protein + Stearoyl-CoA (n-C18:0CoA)  (cytosol)
   Genes: WP_001830062.1 or HMPREF0797_RS02635
   MetaNetX MNXR53368

12. tetradecanoyl-ACP[acyl-carrier-protein] transferase, EC 2.3.1.180
   CoA + Myristoyl-ACP (n-C14:0ACP) <-> acyl carrier protein + Tetradecanoyl-CoA (n-C14:0CoA)  (cytosol)
   Genes: HMPREF0797_RS02635 or WP_001830062.1
   MetaNetX MNXR53366

13. myristoyl-1-acylglycerol-3-phosphate O-acyltransferase, EC 2.3.1.51
   1-tetradecanoyl-sn-glycerol 3-phosphate + Tetradecanoyl-CoA (n-C14:0CoA) -> CoA + 1,2-ditetradecanoyl-sn-glycerol 3-phosphate  (cytosol)
   Genes: HMPREF0797_RS04950 or EQW00_RS05675 [WP_001830872.1]
   MetaNetX MNXR94333

14. CDP-diacylglycerol synthetase (n-C14:0), EC 2.7.7.41
   CTP + H+ + 1,2-ditetradecanoyl-sn-glycerol 3-phosphate -> CDP-1,2-ditetradecanoylglycerol + Diphosphate  (cytosol)
   Genes: HMPREF0797_RS02785 or EQW00_RS07940 [WP_001829499.1]
   MetaNetX MNXR82152

15. Phosphatidylglycerol synthase (n-C14:0), EC 2.7.8.5
   CDP-1,2-ditetradecanoylglycerol + Glycerol 3-phosphate -> CMP + H+ + Phosphatidylglycerophosphate (ditetradecanoyl, n-C14:0)  (cytosol)
   Genes: HMPREF0797_RS02895 or WP_002439546.1
   MetaNetX MNXR69693

16. stearoyl-1-acylglycerol-3-phosphate O-acyltransferase, EC 2.3.1.51
   1-octadecanoyl-sn-glycerol 3-phosphate + Stearoyl-CoA (n-C18:0CoA) -> CoA + 1,2-dioctadecanoyl-sn-glycerol 3-phosphate  (cytosol)
   Genes: HMPREF0797_RS04950 or EQW00_RS05675 [WP_001830872.1]
   MetaNetX MNXR94334

17. CDP-diacylglycerol synthetase (n-C18:0), EC 2.7.7.41
   CTP + H+ + 1,2-dioctadecanoyl-sn-glycerol 3-phosphate -> CDP-1,2-dioctadecanoylglycerol + Diphosphate  (cytosol)
   Genes: HMPREF0797_RS02785 or EQW00_RS07940 [WP_001829499.1]
   MetaNetX MNXR82154

18. Phosphatidylglycerol synthase (n-C18:0), EC 2.7.8.5
   CDP-1,2-dioctadecanoylglycerol + Glycerol 3-phosphate -> CMP + H+ + Phosphatidylglycerophosphate (dioctadecanoyl, n-C18:0)  (cytosol)
   Genes: WP_002439546.1 or HMPREF0797_RS02895
   MetaNetX MNXR69698

19. phosphatidylglycerol phosphate phosphatase (n-C18:0), EC 3.1.3.27
   H2O + Phosphatidylglycerophosphate (dioctadecanoyl, n-C18:0) -> Phosphatidylglycerol (dioctadecanoyl, n-C18:0) + phosphate  (cytosol)
   MetaNetX MNXR69686

20. stearoyl-cardiolipin synthase, EC 2.7.8.-
   2 Phosphatidylglycerol (dioctadecanoyl, n-C18:0) <-> cardiolipin (tetraoctadecanoyl, n-C18:0) + Glycerol  (cytosol)
   Genes: HMPREF0797_RS03070 or HMPREF0797_RS01790
   MetaNetX MNXR80555

21. myristoyl-cardiolipin synthase, EC 2.7.8.-
   2 Phosphatidylglycerol (ditetradecanoyl, n-C14:0) <-> cardiolipin (tetratetradecanoyl, n-C14:0) + Glycerol  (cytosol)
   Genes: HMPREF0797_RS03070 or HMPREF0797_RS01790
   MetaNetX MNXR94338

22. palmitoyl-cardiolipin synthase, EC 2.7.8.-
   2 Phosphatidylglycerol (dihexadecanoyl, n-C16:0) <-> cardiolipin (tetrahexadecanoyl, n-C16:0) + Glycerol  (cytosol)
   Genes: HMPREF0797_RS03070 or HMPREF0797_RS01790
   MetaNetX MNXR80553

23. anteisopentadecanoyl-cardiolipin synthase, EC 2.7.8.-
   2 Phosphatidylglycerol (12-methyl-tetradecanoyl, anteiso-C15) <-> cardiolipin (12-methyl-tetradecanoyl, anteiso-C15) + Glycerol  (cytosol)
   Genes: HMPREF0797_RS03070 or HMPREF0797_RS01790
   MetaNetX MNXR80560

24. anteisoheptadecanoyl-cardiolipin synthase, EC 2.7.8.-
   2 Phosphatidylglycerol (14-methyl-hexadecanoyl, anteiso-C17) <-> cardiolipin (14-methyl-hexadecanoyl, anteiso-C17) + Glycerol  (cytosol)
   Genes: HMPREF0797_RS03070 or HMPREF0797_RS01790
   MetaNetX MNXR80557

25. isotetradecanoyl-cardiolipin synthase, EC 2.7.8.-
   2 Phosphatidylglycerol (12-methyltridecanoyl, iso-C14) <-> cardiolipin (12-methyl-tridecanoyl, iso-C14) + Glycerol  (cytosol)
   Genes: HMPREF0797_RS01790 or HMPREF0797_RS03070
   MetaNetX MNXR80558

26. isopentadecanoyl-cardiolipin synthase, EC 2.7.8.-
   2 Phosphatidylglycerol (13-methyltetradecanoyl, iso-C15) <-> cardiolipin (13-methyl-tetradecanoyl, iso-C15) + Glycerol  (cytosol)
   Genes: HMPREF0797_RS03070 or HMPREF0797_RS01790
   MetaNetX MNXR80559

27. isohexadecanoyl-cardiolipin synthase, EC 2.7.8.-
   2 Phosphatidylglycerol (14-methylpentadecanoyl, iso-C16) <-> cardiolipin (14-methyl-pentadecanoyl, iso-C16) + Glycerol  (cytosol)
   Genes: HMPREF0797_RS03070 or HMPREF0797_RS01790
   MetaNetX MNXR80561

28. isoheptadecanoyl-cardiolipin synthase, EC 2.7.8.-
   2 Phosphatidylglycerol (15-methyl-hexadecanoyl, iso-C17) <-> cardiolipin (15-methyl-hexadecanoyl, iso-C17) + Glycerol  (cytosol)
   Genes: HMPREF0797_RS03070 or HMPREF0797_RS01790
   MetaNetX MNXR80556

29. Glycerol-3-phosphate phosphohydrolase
   Glycerol 3-phosphate + H2O <-> Glycerol + phosphate  (cytosol)
   Genes: WP_002438460.1

30. Glycerol dehydrogenase, EC 1.1.1.6
   Glycerol + NAD+ -> glycerone + H+ + NADH  (cytosol)
   Genes: (EQW00_RS01175 [WP_001830573.1] or HMPREF0797_RS00825) or (HMPREF0797_RS00825 or EQW00_RS01175 [WP_001830573.1])
   MetaNetX MNXR69172

31. Glycerol Kinase, EC 2.7.1.30
   ATP + Glycerol -> ADP + Glycerol 3-phosphate + H+  (cytosol)
   Genes: WP_002439580.1 or HMPREF0797_RS02980
   Rhea 21647; KEGG R00847; MetaNetX MNXR100348

32. glycerol-3-phosphate acyltransferase (C12:0), EC 2.3.1.15
   Dodecanoyl-ACP (n-C12:0ACP) + Glycerol 3-phosphate -> 1-acyl-sn-glycerol 3-phosphate(2-) + acyl carrier protein  (cytosol)
   Genes: plsY [WP_002439653.1] or (HMPREF0797_RS02630 and HMPREF0797_RS03250)
   MetaNetX MNXR55513

33. 1-tetradecanoyl-sn-glycerol 3-phosphate O-acyltransferase (n-C12:0), EC 2.3.1.51
   1-acyl-sn-glycerol 3-phosphate(2-) + Dodecanoyl-ACP (n-C12:0ACP) -> acyl carrier protein + 1,2-didodecanoyl-sn-glycerol 3-phosphate  (cytosol)
   Genes: HMPREF0797_RS04950 or EQW00_RS05675 [WP_001830872.1]
   MetaNetX MNXR68311

34. CDP-diacylglycerol synthetase (n-C12:0), EC 2.7.7.41
   CTP + H+ + 1,2-didodecanoyl-sn-glycerol 3-phosphate -> CDP-1,2-didodecanoylglycerol + Diphosphate  (cytosol)
   Genes: HMPREF0797_RS02785 or EQW00_RS07940 [WP_001829499.1]
   MetaNetX MNXR68647

35. Phosphatidylglycerol synthase (n-C12:0), EC 2.7.8.5
   CDP-1,2-didodecanoylglycerol + Glycerol 3-phosphate -> CMP + H+ + Phosphatidylglycerophosphate (didodecanoyl, n-C12:0)  (cytosol)
   Genes: HMPREF0797_RS02895 or WP_002439546.1
   MetaNetX MNXR69692

36. Lysophospholipase L1 (2-acylglycerophosphotidate, n-C12:0), EC 3.1.1.5
   1-acyl-sn-glycerol 3-phosphate(2-) + H2O -> laurate + Glycerol 3-phosphate + H+  (cytosol)
   Genes: WP_001832556.1 or EQW00_RS05520 [WP_001830886.1] or HMPREF0797_RS05095 or HMPREF0797_RS02990
   MetaNetX MNXR3269

37. glycerol-3-phosphate acyltransferase (C14:0), EC 2.3.1.15
   Glycerol 3-phosphate + Myristoyl-ACP (n-C14:0ACP) -> 1-tetradecanoyl-sn-glycerol 3-phosphate + acyl carrier protein  (cytosol)
   Genes: plsY [WP_002439653.1] or (HMPREF0797_RS03250 and HMPREF0797_RS02630)
   MetaNetX MNXR69065

38. 1-tetradecanoyl-sn-glycerol 3-phosphate O-acyltransferase (n-C14:0), EC 2.3.1.51
   1-tetradecanoyl-sn-glycerol 3-phosphate + Myristoyl-ACP (n-C14:0ACP) -> acyl carrier protein + 1,2-ditetradecanoyl-sn-glycerol 3-phosphate  (cytosol)
   Genes: HMPREF0797_RS04950 or EQW00_RS05675 [WP_001830872.1]
   MetaNetX MNXR81582

39. Lysophospholipase L1 (2-acylglycerophosphotidate, n-C14:0), EC 3.1.1.5
   1-tetradecanoyl-sn-glycerol 3-phosphate + H2O -> Glycerol 3-phosphate + H+ + tetradecanoate (n-C14:0)  (cytosol)
   Genes: EQW00_RS05520 [WP_001830886.1] or WP_001832556.1 or HMPREF0797_RS02990 or HMPREF0797_RS05095
   MetaNetX MNXR3270

40. glycerol-3-phosphate acyltransferase (C14:1), EC 2.3.1.15
   Glycerol 3-phosphate + cis-tetradec-7-enoyl-[acyl-carrier protein] (n-C14:1) -> 1-tetradec-7-enoyl-sn-glycerol 3-phosphate + acyl carrier protein  (cytosol)
   Genes: plsY [WP_002439653.1] or (HMPREF0797_RS02630 and HMPREF0797_RS03250)
   MetaNetX MNXR69066

41. 1-tetradec-7-enoyl-sn-glycerol 3-phosphate O-acyltransferase (n-C14:1), EC 2.3.1.51
   1-tetradec-7-enoyl-sn-glycerol 3-phosphate + cis-tetradec-7-enoyl-[acyl-carrier protein] (n-C14:1) -> acyl carrier protein + 1,2-ditetradec-7-enoyl-sn-glycerol 3-phosphate  (cytosol)
   Genes: HMPREF0797_RS04950 or EQW00_RS05675 [WP_001830872.1]
   MetaNetX MNXR68313

42. CDP-diacylglycerol synthetase (n-C14:1), EC 2.7.7.41
   CTP + H+ + 1,2-ditetradec-7-enoyl-sn-glycerol 3-phosphate -> CDP-1,2-ditetradec-7-enoylglycerol + Diphosphate  (cytosol)
   Genes: EQW00_RS07940 [WP_001829499.1] or HMPREF0797_RS02785
   MetaNetX MNXR68649

43. Phosphatidylglycerol synthase (n-C14:1), EC 2.7.8.5
   CDP-1,2-ditetradec-7-enoylglycerol + Glycerol 3-phosphate -> CMP + H+ + Phosphatidylglycerophosphate (ditetradec-7-enoyl, n-C14:1)  (cytosol)
   Genes: WP_002439546.1 or HMPREF0797_RS02895
   MetaNetX MNXR69694

44. Lysophospholipase L1 (2-acylglycerophosphotidate, n-C14:1), EC 3.1.1.5
   1-tetradec-7-enoyl-sn-glycerol 3-phosphate + H2O -> Glycerol 3-phosphate + H+ + tetradecenoate (n-C14:1)  (cytosol)
   Genes: HMPREF0797_RS05095 or HMPREF0797_RS02990 or WP_001832556.1 or EQW00_RS05520 [WP_001830886.1]
   MetaNetX MNXR69333

45. glycerol-3-phosphate acyltransferase (C16:0), EC 2.3.1.15
   Glycerol 3-phosphate + Palmitoyl-ACP (n-C16:0ACP) -> 1-hexadecanoyl-sn-glycerol 3-phosphate + acyl carrier protein  (cytosol)
   Genes: plsY [WP_002439653.1] or (HMPREF0797_RS02630 and HMPREF0797_RS03250)
   MetaNetX MNXR69067

46. palmitoyl-1-acylglycerol-3-phosphate O-acyltransferase, EC 2.3.1.51
   1-hexadecanoyl-sn-glycerol 3-phosphate + Palmitoyl-CoA (n-C16:0CoA) -> CoA + 1,2-dihexadecanoyl-sn-glycerol 3-phosphate  (cytosol)
   Genes: HMPREF0797_RS04950 or EQW00_RS05675 [WP_001830872.1]
   MetaNetX MNXR94332

47. CDP-diacylglycerol synthetase (n-C16:0), EC 2.7.7.41
   CTP + H+ + 1,2-dihexadecanoyl-sn-glycerol 3-phosphate -> CDP-1,2-dihexadecanoylglycerol + Diphosphate  (cytosol)
   Genes: HMPREF0797_RS02785 or EQW00_RS07940 [WP_001829499.1]
   MetaNetX MNXR82153

48. Phosphatidylglycerol synthase (n-C16:0), EC 2.7.8.5
   CDP-1,2-dihexadecanoylglycerol + Glycerol 3-phosphate -> CMP + H+ + Phosphatidylglycerophosphate (dihexadecanoyl, n-C16:0)  (cytosol)
   Genes: WP_002439546.1 or HMPREF0797_RS02895
   MetaNetX MNXR69695

49. 1-hexadecanoyl-sn-glycerol 3-phosphate O-acyltransferase (n-C16:0), EC 2.3.1.51
   1-hexadecanoyl-sn-glycerol 3-phosphate + Palmitoyl-ACP (n-C16:0ACP) -> acyl carrier protein + 1,2-dihexadecanoyl-sn-glycerol 3-phosphate  (cytosol)
   Genes: EQW00_RS05675 [WP_001830872.1] or HMPREF0797_RS04950
   MetaNetX MNXR81583

50. Lysophospholipase L1 (2-acylglycerophosphotidate, n-C16:0), EC 3.1.1.5
   1-hexadecanoyl-sn-glycerol 3-phosphate + H2O -> Glycerol 3-phosphate + H+ + Hexadecanoate (n-C16:0)  (cytosol)
   Genes: EQW00_RS05520 [WP_001830886.1] or WP_001832556.1 or HMPREF0797_RS02990 or HMPREF0797_RS05095
   MetaNetX MNXR69334

51. glycerol-3-phosphate acyltransferase (C16:1), EC 2.3.1.15
   Glycerol 3-phosphate + cis-hexadec-9-enoyl-[acyl-carrier protein] (n-C16:1) -> 1-hexadec-9-enoyl-sn-glycerol 3-phosphate + acyl carrier protein  (cytosol)
   Genes: plsY [WP_002439653.1] or (HMPREF0797_RS02630 and HMPREF0797_RS03250)
   MetaNetX MNXR82925

52. 1-hexadec-7-enoyl-sn-glycerol 3-phosphate O-acyltransferase (n-C16:1), EC 2.3.1.51
   1-hexadec-9-enoyl-sn-glycerol 3-phosphate + cis-hexadec-9-enoyl-[acyl-carrier protein] (n-C16:1) -> acyl carrier protein + 1,2-dihexadec-9-enoyl-sn-glycerol 3-phosphate  (cytosol)
   Genes: HMPREF0797_RS04950 or EQW00_RS05675 [WP_001830872.1]
   MetaNetX MNXR81585

53. CDP-diacylglycerol synthetase (n-C16:1), EC 2.7.7.41
   CTP + H+ + 1,2-dihexadec-9-enoyl-sn-glycerol 3-phosphate -> CDP-1,2-dihexadec-9-enoylglycerol + Diphosphate  (cytosol)
   Genes: HMPREF0797_RS02785 or EQW00_RS07940 [WP_001829499.1]
   MetaNetX MNXR68652

54. Phosphatidylglycerol synthase (n-C16:1), EC 2.7.8.5
   CDP-1,2-dihexadec-9-enoylglycerol + Glycerol 3-phosphate -> CMP + H+ + Phosphatidylglycerophosphate (dihexadec-9-enoyl, n-C16:1)  (cytosol)
   Genes: WP_002439546.1 or HMPREF0797_RS02895
   MetaNetX MNXR69697

55. Lysophospholipase L1 (2-acylglycerophosphotidate, n-C16:1), EC 3.1.1.5
   1-hexadec-9-enoyl-sn-glycerol 3-phosphate + H2O -> Glycerol 3-phosphate + H+ + Hexadecenoate (n-C16:1)  (cytosol)
   Genes: WP_001832556.1 or EQW00_RS05520 [WP_001830886.1] or HMPREF0797_RS05095 or HMPREF0797_RS02990
   MetaNetX MNXR80380

56. glycerol-3-phosphate acyltransferase (C18:0), EC 2.3.1.15
   Glycerol 3-phosphate + Octadecanoyl-ACP (n-C18:0ACP) -> 1-octadecanoyl-sn-glycerol 3-phosphate + acyl carrier protein  (cytosol)
   Genes: plsY [WP_002439653.1] or (HMPREF0797_RS02630 and HMPREF0797_RS03250)
   MetaNetX MNXR82926

57. 1-octadecanoyl-sn-glycerol 3-phosphate O-acyltransferase (n-C18:0), EC 2.3.1.51
   1-octadecanoyl-sn-glycerol 3-phosphate + Octadecanoyl-ACP (n-C18:0ACP) -> acyl carrier protein + 1,2-dioctadecanoyl-sn-glycerol 3-phosphate  (cytosol)
   Genes: HMPREF0797_RS04950 or EQW00_RS05675 [WP_001830872.1]
   MetaNetX MNXR81586

58. Phosphatidate phosphatase (n-C18:0), EC 3.1.3.4
   H2O + 1,2-dioctadecanoyl-sn-glycerol 3-phosphate -> 1,2-Diacyl-sn-glycerol (dioctadecanoyl, n-C18:0) + phosphate  (cytosol)
   MetaNetX MNXR94236

59. diacylglycerol kinase (n-C18:0), EC 2.7.1.107
   1,2-Diacyl-sn-glycerol (dioctadecanoyl, n-C18:0) + ATP -> ADP + H+ + 1,2-dioctadecanoyl-sn-glycerol 3-phosphate  (cytosol)
   Genes: WP_002440082.1 or HMPREF0797_RS04230 or WP_001830377.1
   MetaNetX MNXR94183

60. Lysophospholipase L1 (2-acylglycerophosphotidate, n-C18:0), EC 3.1.1.5
   1-octadecanoyl-sn-glycerol 3-phosphate + H2O -> Glycerol 3-phosphate + H+ + octadecanoate (n-C18:0)  (cytosol)
   Genes: HMPREF0797_RS02990 or HMPREF0797_RS05095 or WP_001832556.1 or EQW00_RS05520 [WP_001830886.1]
   MetaNetX MNXR69336

61. glycerol-3-phosphate acyltransferase (C18:1), EC 2.3.1.15
   Glycerol 3-phosphate + cis-octadec-11-enoyl-[acyl-carrier protein] (n-C18:1) -> 1-octadec-11-enoyl-sn-glycerol 3-phosphate + acyl carrier protein  (cytosol)
   Genes: plsY [WP_002439653.1] or (HMPREF0797_RS02630 and HMPREF0797_RS03250)
   MetaNetX MNXR82928

62. 1-octadec-7-enoyl-sn-glycerol 3-phosphate O-acyltransferase (n-C18:1), EC 2.3.1.51
   1-octadec-11-enoyl-sn-glycerol 3-phosphate + cis-octadec-11-enoyl-[acyl-carrier protein] (n-C18:1) -> acyl carrier protein + 1,2-dioctadec-11-enoyl-sn-glycerol 3-phosphate  (cytosol)
   Genes: HMPREF0797_RS04950 or EQW00_RS05675 [WP_001830872.1]
   MetaNetX MNXR81588

63. CDP-diacylglycerol synthetase (n-C18:1), EC 2.7.7.41
   CTP + H+ + 1,2-dioctadec-11-enoyl-sn-glycerol 3-phosphate -> CDP-1,2-dioctadec-11-enoylglycerol + Diphosphate  (cytosol)
   Genes: HMPREF0797_RS02785 or EQW00_RS07940 [WP_001829499.1]
   MetaNetX MNXR68654

64. Phosphatidylglycerol synthase (n-C18:1), EC 2.7.8.5
   CDP-1,2-dioctadec-11-enoylglycerol + Glycerol 3-phosphate -> CMP + H+ + Phosphatidylglycerophosphate (dioctadec-11-enoyl, n-C18:1)  (cytosol)
   Genes: WP_002439546.1 or HMPREF0797_RS02895
   MetaNetX MNXR69699

65. Lysophospholipase L1 (2-acylglycerophosphotidate, n-C18:1), EC 3.1.1.5
   1-octadec-11-enoyl-sn-glycerol 3-phosphate + H2O -> Glycerol 3-phosphate + H+ + octadecenoate (n-C18:1)  (cytosol)
   Genes: HMPREF0797_RS05095 or HMPREF0797_RS02990 or WP_001832556.1 or EQW00_RS05520 [WP_001830886.1]
   MetaNetX MNXR69337

66. anteisopentadecanoyl-glycerol-3-phosphate O-acyltransferase, EC 2.3.1.15
   fa4coa,Anteiso-C15:0 CoA Anteisopentadecanoyl-CoA + Glycerol 3-phosphate + H+ -> 1-anteisopentadecanoyl-sn-glycerol 3-phosphate (12-methyl-tetradecanoyl, anteiso-C15) + CoA  (cytosol)
   Genes: plsY [WP_002439653.1] or (HMPREF0797_RS02630 and HMPREF0797_RS03250)
   MetaNetX MNXR28666

67. anteisopentadecanoyl-1-acylglycerol-3-phosphate O-acyltransferase, EC 2.3.1.51
   1-anteisopentadecanoyl-sn-glycerol 3-phosphate (12-methyl-tetradecanoyl, anteiso-C15) + fa4coa,Anteiso-C15:0 CoA Anteisopentadecanoyl-CoA -> CoA + H+ + 1,2-dianteisopentadecanoyl-sn-glycerol 3-phosphate (12-methyl-tetradecanoyl, anteiso-C15)  (cytosol)
   Genes: HMPREF0797_RS04950 or EQW00_RS05675 [WP_001830872.1]
   MetaNetX MNXR28675

68. anteisopentadecanoyl-phosphatidate cytidylyltransferase, EC 2.7.7.41
   CTP + H+ + 1,2-dianteisopentadecanoyl-sn-glycerol 3-phosphate (12-methyl-tetradecanoyl, anteiso-C15) -> CDP-1,2-dianteisopentadecanoylglycerol (12-methyl-tetradecanoyl, anteiso-C15) + Diphosphate  (cytosol)
   Genes: HMPREF0797_RS02785 or EQW00_RS07940 [WP_001829499.1]
   MetaNetX MNXR80505

69. anteisopentadecanoyl-CDPdiacylglycerolsn-glycerol-3-phosphate 3-phosphatidyltransferase, EC 2.7.8.5
   CDP-1,2-dianteisopentadecanoylglycerol (12-methyl-tetradecanoyl, anteiso-C15) + Glycerol 3-phosphate -> CMP + H+ + Phosphatidylglycerophosphate (12-methyl-tetradecanoyl, anteiso-C15)  (cytosol)
   Genes: WP_002439546.1 or HMPREF0797_RS02895
   MetaNetX MNXR28720

70. anteisoheptadecanoyl-glycerol-3-phosphate O-acyltransferase, EC 2.3.1.15
   fa12coa,Anteiso-C17:0 CoA Anteisoheptadecanoyl-CoA + Glycerol 3-phosphate -> 1-anteisoheptadecanoyl-sn-glycerol 3-phosphate (14-methyl-hexadecanoyl, anteiso-C17) + CoA  (cytosol)
   Genes: plsY [WP_002439653.1] or (HMPREF0797_RS02630 and HMPREF0797_RS03250)
   MetaNetX MNXR28663

71. anteisoheptadecanoyl-1-acylglycerol-3-phosphate O-acyltransferase, EC 2.3.1.51
   1-anteisoheptadecanoyl-sn-glycerol 3-phosphate (14-methyl-hexadecanoyl, anteiso-C17) + fa12coa,Anteiso-C17:0 CoA Anteisoheptadecanoyl-CoA -> CoA + 1,2-dianteisoheptadecanoyl-sn-glycerol 3-phosphate (14-methyl-hexadecanoyl, anteiso-C17)  (cytosol)
   Genes: EQW00_RS05675 [WP_001830872.1] or HMPREF0797_RS04950
   MetaNetX MNXR28671

72. anteisoheptadecanoyl-phosphatidate cytidylyltransferase, EC 2.7.7.41
   CTP + H+ + 1,2-dianteisoheptadecanoyl-sn-glycerol 3-phosphate (14-methyl-hexadecanoyl, anteiso-C17) -> CDP-1,2-dianteisoheptadecanoylglycerol (14-methyl-hexadecanoyl, anteiso-C17) + Diphosphate  (cytosol)
   Genes: EQW00_RS07940 [WP_001829499.1] or HMPREF0797_RS02785
   MetaNetX MNXR80502

73. anteisoheptadecanoyl-CDPdiacylglycerolsn-glycerol-3-phosphate 3-phosphatidyltransferase, EC 2.7.8.5
   CDP-1,2-dianteisoheptadecanoylglycerol (14-methyl-hexadecanoyl, anteiso-C17) + Glycerol 3-phosphate -> CMP + H+ + Phosphatidylglycerophosphate (14-methyl-hexadecanoyl, anteiso-C17)  (cytosol)
   Genes: HMPREF0797_RS02895 or WP_002439546.1
   MetaNetX MNXR28717

74. anteisoheptadecanoyl-Phosphatidylglycerophosphate phosphohydrolase, EC 3.1.3.27
   H2O + Phosphatidylglycerophosphate (14-methyl-hexadecanoyl, anteiso-C17) -> Phosphatidylglycerol (14-methyl-hexadecanoyl, anteiso-C17) + phosphate  (cytosol)
   MetaNetX MNXR28723

75. anteisoheptadecanoyl-CDPdiacylglycerol-serine O-phosphatidyltransferase, EC 2.7.8.8
   CDP-1,2-dianteisoheptadecanoylglycerol (14-methyl-hexadecanoyl, anteiso-C17) + L-serine -> CMP + H+ + Phosphatidylserine (14-methyl-hexadecanoyl, anteiso-C17)  (cytosol)
   MetaNetX MNXR28684

76. anteisoheptadecanoyl-phosphatidylserine decarboxylase, EC 4.1.1.65
   H+ + Phosphatidylserine (14-methyl-hexadecanoyl, anteiso-C17) -> CO2 + Phosphatidylethanolamine (14-methyl-hexadecanoyl, anteiso-C17)  (cytosol)
   MetaNetX MNXR28690

77. anteisoheptadecanoyl-phosphatidic acid phosphatase, EC 3.1.3.4
   H2O + 1,2-dianteisoheptadecanoyl-sn-glycerol 3-phosphate (14-methyl-hexadecanoyl, anteiso-C17) -> 1,2-Dianteisoheptadecanoyl-sn-glycerol + phosphate  (cytosol)
   MetaNetX MNXR28696

78. anteisoheptadecanoyl-UDP-glucosyltransferase (monoglucosyl)
   1,2-Dianteisoheptadecanoyl-sn-glycerol + UDPglucose <-> H+ + Monoglucosyl-1,2 dianteisoheptadecanoylglycerol + UDP  (cytosol)
   Genes: HMPREF0797_RS06795
   MetaNetX MNXR80529

79. anteisoheptadecanoyl-UDP-glucosyltransferase (diglucosyl)
   Monoglucosyl-1,2 dianteisoheptadecanoylglycerol + UDPglucose <-> Diglucosyl-1,2 dianteisoheptadecanoylglycerol + H+ + UDP  (cytosol)
   Genes: HMPREF0797_RS06795
   MetaNetX MNXR80520

80. anteisoheptadecanoyl-Diacylglycerol kinase, EC 2.7.1.107
   1,2-Dianteisoheptadecanoyl-sn-glycerol + ATP -> ADP + H+ + 1,2-dianteisoheptadecanoyl-sn-glycerol 3-phosphate (14-methyl-hexadecanoyl, anteiso-C17)  (cytosol)
   Genes: WP_001830377.1 or HMPREF0797_RS04230 or WP_002440082.1
   MetaNetX MNXR28711

81. isotetradecanoyl-glycerol-3-phosphate O-acyltransferase, EC 2.3.1.15
   Glycerol 3-phosphate + H+ + fa1coa,Iso-C14:0 CoA Isotetradecanoyl-CoA -> 1-isotetradecanoyl-sn-glycerol 3-phosphate (12-methyl-tridecanoyl, iso-C14) + CoA  (cytosol)
   Genes: plsY [WP_002439653.1] or (HMPREF0797_RS02630 and HMPREF0797_RS03250)
   MetaNetX MNXR28664

82. isotetradecanoyl-1-acylglycerol-3-phosphate O-acyltransferase, EC 2.3.1.51
   1-isotetradecanoyl-sn-glycerol 3-phosphate (12-methyl-tridecanoyl, iso-C14) + fa1coa,Iso-C14:0 CoA Isotetradecanoyl-CoA -> CoA + H+ + 1,2-diisotetradecanoyl-sn-glycerol 3-phosphate (12-methyl-tridecanoyl, iso-C14)  (cytosol)
   Genes: EQW00_RS05675 [WP_001830872.1] or HMPREF0797_RS04950
   MetaNetX MNXR28673

83. isotetradecanoyl-phosphatidate cytidylyltransferase, EC 2.7.7.41
   CTP + H+ + 1,2-diisotetradecanoyl-sn-glycerol 3-phosphate (12-methyl-tridecanoyl, iso-C14) -> CDP-1,2-diisotetradecanoylglycerol (12-methyl-tridecanoyl, iso-C14) + Diphosphate  (cytosol)
   Genes: HMPREF0797_RS02785 or EQW00_RS07940 [WP_001829499.1]
   MetaNetX MNXR80503

84. isotetradecanoyl-CDPdiacylglycerolsn-glycerol-3-phosphate 3-phosphatidyltransferase, EC 2.7.8.5
   CDP-1,2-diisotetradecanoylglycerol (12-methyl-tridecanoyl, iso-C14) + Glycerol 3-phosphate -> CMP + H+ + Phosphatidylglycerophosphate (12-methyltridecanoyl, iso-C14)  (cytosol)
   Genes: WP_002439546.1 or HMPREF0797_RS02895
   MetaNetX MNXR28718

85. isopentadecanoyl-glycerol-3-phosphate O-acyltransferase, EC 2.3.1.15
   Glycerol 3-phosphate + H+ + fa3coa,Iso-C15:0 CoA Isopentadecanoyl-CoA -> 1-isopentadecanoyl-sn-glycerol 3-phosphate (13-methyl-tetradecanoyl, iso-C15) + CoA  (cytosol)
   Genes: plsY [WP_002439653.1] or (HMPREF0797_RS02630 and HMPREF0797_RS03250)
   MetaNetX MNXR28665

86. isopentadecanoyl-1-acylglycerol-3-phosphate O-acyltransferase, EC 2.3.1.51
   1-isopentadecanoyl-sn-glycerol 3-phosphate (13-methyl-tetradecanoyl, iso-C15) + fa3coa,Iso-C15:0 CoA Isopentadecanoyl-CoA -> CoA + H+ + 1,2-diisopentadecanoyl-sn-glycerol 3-phosphate (13-methyl-tetradecanoyl, iso-C15)  (cytosol)
   Genes: EQW00_RS05675 [WP_001830872.1] or HMPREF0797_RS04950
   MetaNetX MNXR28674

87. isopentadecanoyl-phosphatidate cytidylyltransferase, EC 2.7.7.41
   CTP + H+ + 1,2-diisopentadecanoyl-sn-glycerol 3-phosphate (13-methyl-tetradecanoyl, iso-C15) -> CDP-1,2-diisopentadecanoylglycerol (13-methyl-tetradecanoyl, iso-C15) + Diphosphate  (cytosol)
   Genes: EQW00_RS07940 [WP_001829499.1] or HMPREF0797_RS02785
   MetaNetX MNXR80504

88. isopentadecanoyl-CDPdiacylglycerolsn-glycerol-3-phosphate 3-phosphatidyltransferase, EC 2.7.8.5
   CDP-1,2-diisopentadecanoylglycerol (13-methyl-tetradecanoyl, iso-C15) + Glycerol 3-phosphate -> CMP + H+ + Phosphatidylglycerophosphate (13-methyltetradecanoyl, iso-C15)  (cytosol)
   Genes: HMPREF0797_RS02895 or WP_002439546.1
   MetaNetX MNXR28719